# 1-Acyl-sn-glycero-3-phosphoethanolamine (N-C16:0) metabolism (SMP0701677)

Organism: Borreliella burgdorferi (strain ATCC 35210 / DSM 4680 / CIP 102532 / B31)
Category: Metabolite Pathway / Metabolic
Propagated by homology from SMP0653487

## Description
The metabolism of 1-Acyl-sn-glycero-3-phosphoethanolamine compounds represents a tightly coordinated sequence of biosynthetic and degradative processes that connect lipid metabolism with central carbon pathways such as glycolysis. The pathway typically begins with the formation of glycerol 3-phosphate, generated through the NADPH-dependent reduction of dihydroxyacetone phosphate (DHAP) by glycerol-3-phosphate dehydrogenase, linking the lipid pathway to glycolytic intermediates. This glycerol 3-phosphate then serves as a foundational scaffold for phospholipid biosynthesis. In the first acylation step, glycerol-3-phosphate acyltransferase transfers an acyl group from a corresponding acyl-CoA (such as lauroyl-, myristoyl-, or palmitoyl-CoA) to the sn-1 position, producing a lysophosphatidic acid (LysoPA) species. A second acyl chain, typically unsaturated, is added at the sn-2 position by 1-acylglycerol-3-phosphate O-acyltransferase, forming a fully acylated phosphatidic acid (PA). This PA is then activated by CDP-diglyceride synthetase using cytidine triphosphate (CTP) to yield CDP-diacylglycerol (CDP-DG), a key intermediate in the biosynthesis of phospholipids. Through the action of phosphatidylserine synthase, L-serine is incorporated to form phosphatidylserine (PS), which is subsequently decarboxylated by phosphatidylserine decarboxylase to produce phosphatidylethanolamine (PE). This PE can then undergo N-acylation of its ethanolamine headgroup, catalyzed by phospholipase A1, which transfers an additional acyl group (often saturated) from an acyl-CoA to form 1-Acyl-sn-glycero-3-phosphoethanolamine (N-acyl-PE). At this point, the N-acyl-PE molecule may function as a membrane-associated signaling or structural lipid. However, it can also be routed back into central metabolism. Glycerophosphoryl diester phosphodiesterase hydrolyzes the compound to yield 1-acyl-sn-glycerol 3-phosphate, ethanolamine, and a proton. The liberated ethanolamine is further catabolized by ethanolamine ammonia-lyase, which converts it into acetaldehyde and ammonia. Acetaldehyde is then oxidized by acetaldehyde dehydrogenase in the presence of NAD⁺ and Coenzyme A to form acetyl-CoA, a core metabolic intermediate that feeds directly into the TCA cycle or glycolysis via the acetyl-CoA.